A KEGG organism pathway
Organism: Helicobacter pylori P12 (Prokaryotes > Bacteria > Campylobacterota > Helicobacter)
Derived from the reference map by orthology, which does not show that the pathway is active here.

## Reaction sequence 1
(1) L-Aspartate => 4-Phospho-L-aspartate. ATP + L-Aspartate <=> ADP + 4-Phospho-L-aspartate (R00480, EC 2.7.2.4). Catalysed by aspartate kinase: lysC (HPP12_1195).
(2) 4-Phospho-L-aspartate => L-Aspartate 4-semialdehyde. L-Aspartate 4-semialdehyde + Orthophosphate + NADP+ <=> 4-Phospho-L-aspartate + NADPH + H+ (R02291, EC 1.2.1.11). Catalysed by aspartate-semialdehyde dehydrogenase: asd (HPP12_1155).
(3) L-Aspartate 4-semialdehyde <=> L-Homoserine. L-Homoserine + NAD+ <=> L-Aspartate 4-semialdehyde + NADH + H+ (R01773, EC 1.1.1.3). Catalysed by homoserine dehydrogenase: hom (HPP12_0829). Alternatively: L-Homoserine + NADP+ <=> L-Aspartate 4-semialdehyde + NADPH + H+ (R01775, EC 1.1.1.3). Catalysed by homoserine dehydrogenase: hom.
(4) L-Homoserine => O-Phospho-L-homoserine. ATP + L-Homoserine <=> ADP + O-Phospho-L-homoserine (R01771, EC 2.7.1.39). Catalysed by homoserine kinase: thrB (HPP12_0394).
(5) O-Phospho-L-homoserine => L-Threonine. O-Phospho-L-homoserine + H2O <=> L-Threonine + Orthophosphate (R01466, EC 4.2.3.1). Catalysed by threonine synthase: thrC (HPP12_0100).

## Reaction sequence 2 (genes listed for only part of it)
(1) 3-Phospho-D-glycerate <=> 3-Phosphonooxypyruvate. 3-Phospho-D-glycerate + NAD+ <=> 3-Phosphonooxypyruvate + NADH + H+ (R01513, EC 1.1.1.95). Catalysed by D-3-phosphoglycerate dehydrogenase / 2-oxoglutarate reductase: serA (HPP12_1023).
(2) 3-Phosphonooxypyruvate <=> O-Phospho-L-serine. Reaction R04173. No gene is listed for this step.
(3) O-Phospho-L-serine => L-Serine. O-Phospho-L-serine + H2O <=> L-Serine + Orthophosphate (R00582, EC 3.1.3.3). Catalysed by phosphoserine phosphatase: serB (HPP12_0665).

## Further reactions
- Glycine <=> L-Serine. 5,10-Methylenetetrahydrofolate + Glycine + H2O <=> Tetrahydrofolate + L-Serine (R00945, EC 2.1.2.1). Catalysed by glycine hydroxymethyltransferase: glyA (HPP12_0183).
- L-Serine => Pyruvate. L-Serine <=> Pyruvate + Ammonia (R00220, EC 4.3.1.17). Catalysed by L-serine dehydratase: HPP12_0130.
- L-Allothreonine => L-2-Amino-3-oxobutanoic acid. L-Allothreonine + NADP+ <=> L-2-Amino-3-oxobutanoic acid + NADPH + H+ (R10851, EC 1.1.1.381). Catalysed by 3-hydroxy acid dehydrogenase / malonic semialdehyde reductase: HPP12_1062.
- L-Serine => Phosphatidylserine. CDP-diacylglycerol + L-Serine <=> CMP + Phosphatidylserine (R01800, EC 2.7.8.8). Catalysed by CDP-diacylglycerol---serine O-phosphatidyltransferase: pssA (HPP12_0373).
- L-Serine => L-Tryptophan. L-Serine + Indoleglycerol phosphate <=> L-Tryptophan + D-Glyceraldehyde 3-phosphate + H2O (R02722, EC 4.2.1.20). Catalysed by tryptophan synthase alpha chain: trpA (HPP12_1243); tryptophan synthase beta chain: trpB (HPP12_1244).
- 2-Phospho-D-glycerate <=> 3-Phospho-D-glycerate (R01518, EC 5.4.2.12). Catalysed by 2,3-bisphosphoglycerate-independent phosphoglycerate mutase: pgm (HPP12_0970).

Name of this pathway: Glycine, serine and threonine metabolism - Helicobacter pylori P12
KEGG pathway hpp00260
Class: Metabolism > Amino acid metabolism

## Modules complete in this genome
- Threonine biosynthesis, aspartate => homoserine => threonine (M00018)
